One subsystem of Gut microbiome atlas model msp_0771, a genome-scale metabolic model of Clostridiales bacterium UBA644 (metagenomic species pangenome msp_0771): 3 reactions.
The model file names no subsystems; reactions are grouped by the subsystem or pathway that their identifiers have in BiGG, VMH, KEGG or MetaCyc, so a group may be only a fragment of its pathway.

- L-Glutamate <-> D-Glutamate in the cytosol. L-Glutamate racemase (EC 5.1.1.3), no gene assigned.
- ATP + D-Glutamate + UDP-N-acetylmuramoyl-L-alanine -> ADP + Phosphate + H+ + UDP-N-acetylmuramoyl-L-alanyl-D-glutamate in the cytosol. UDP-N-acetylmuramoyl-L-alanine:D-glutamate ligase(ADP-forming) (EC 6.3.2.9), no gene assigned.
- ATP + L-Alanine + UDP-MurNAc -> ADP + Phosphate + H+ + UDP-N-acetylmuramoyl-L-alanine in the cytosol. UDP-N-acetylmuramate:L-alanine ligase (ADP-forming) (EC 6.3.2.8), no gene assigned.

Subsystem: D-Glutamine and D-glutamate metabolism